Cardiolipin Biosynthesis CL(8:0/11:0/18:0/i-18:0) (SMP0667718)

Organism: Rattus norvegicus
Category: Metabolite Pathway / Metabolic
Propagated by homology from SMP0226802

Summary:
Cardiolipin (CL) is an important component of the inner mitochondrial membrane where it constitutes about 20% of the total lipid composition. It is essential for the optimal function of numerous enzymes that are involved in mitochondrial energy metabolism (Wikipedia). Cardiolipin biosynthesis occurs mainly in the mitochondria, but there also exists an alternative synthesis route for CDP-diacylglycerol that takes place in the endoplasmic reticulum. This second route may supplement this pathway. All membrane-localized enzymes are coloured dark green in the image. First, dihydroxyacetone phosphate (or glycerone phosphate) from glycolysis is used by the cytosolic enzyme glycerol-3-phosphate dehydrogenase [NAD(+)] to synthesize sn-glycerol 3-phosphate. Second, the mitochondrial outer membrane enzyme glycerol-3-phosphate acyltransferase esterifies an acyl-group to the sn-1 position of sn-glycerol 3-phosphate to form 1-acyl-sn-glycerol 3-phosphate (lysophosphatidic acid or LPA). Third, the enzyme 1-acyl-sn-glycerol-3-phosphate acyltransferase converts LPA into phosphatidic acid (PA or 1,2-diacyl-sn-glycerol 3-phosphate) by esterifying an acyl-group to the sn-2 position of the glycerol backbone. PA is then transferred to the inner mitochondrial membrane to continue cardiolipin synthesis. Fourth, magnesium-dependent phosphatidate cytidylyltransferase catalyzes the conversion of PA into CDP-diacylglycerol. Fifth, CDP-diacylglycerol--glycerol-3-phosphate 3-phosphatidyltransferase synthesizes phosphatidylglycerophosphate (PGP). Sixth, phosphatidylglycerophosphatase and protein-tyrosine phosphatase dephosphorylates PGP to form phosphatidylglycerol (PG). Last, cardiolipin synthase catalyzes the synthesis of cardiolipin by transferring a phosphatidyl group from a second CDP-diacylglycerol to PG. It requires a divalent metal cation cofactor.

References:
PMID 15057822, PMID 22673903, PMID 15489334, PMID 15632090